One subsystem of AGORA2 Escherichia coli N1, a genome-scale metabolic model of Escherichia coli N1, version 2.01: 7 reactions and 7 genes.

1. UDP-apiose:apigenin 7-O-beta-D-glucoside 2-O-beta-D-apiofuranosyltransferase
   Apigenin 7-O-beta-D-glucoside + UDP-apiose <-> Apigenin 7-O-[beta-D-apiosyl-(1->2)-beta-D-glucoside] + H+ + UDP  (cytosol)
   Genes: ECN1_RS20295

2. ATP:L-arabinose 1-phosphotransferase
   L-arabinose + ATP <-> ADP + beta-L-Arabinose 1-phosphate  (cytosol)
   Genes: ECN1_RS03405 or WP_000144107.1

3. a-galactosidase (melibiose), EC 3.2.1.22
   H2O + Melibiose -> D-Galactose + D-glucose  (cytosol)
   Genes: ECN1_RS02360
   MetaNetX MNXR93706

4. a-galactosidase (stachyose), EC 3.2.1.22
   H2O + Stachyose <-> D-Galactose + Raffinose  (cytosol)
   Genes: ECN1_RS02360
   MetaNetX MNXR35877

5. Raffinose galactohydrolase, EC 3.2.1.22
   H2O + Raffinose -> D-Galactose + Sucrose  (cytosol)
   Genes: ECN1_RS02360
   MetaNetX MNXR32322

6. sucrose hydrolyzing enzyme, EC 3.2.1.26
   H2O + Sucrose -> D-Fructose + D-glucose  (cytosol)
   Genes: WP_000648955.1 or ECN1_RS18930
   MetaNetX MNXR93687

7. Vicianin hydrolase
   Benzaldehyde cyanohydrin + Vicianose <-> H2O + (R)-Vicianin  (cytosol)
   Genes: ECN1_RS04435

Genes: ECN1_RS20295, ECN1_RS03405, WP_000144107.1, ECN1_RS02360, WP_000648955.1, ECN1_RS18930, ECN1_RS04435

Subsystem: Plant polysaccharide degradation